Organism: Homo sapiens
Category: Metabolic

Reactions
1. NADH + Dihydroxyacetone phosphate + Hydrogen Ion => NAD + Glycerol 3-phosphate; catalysed by Glycerol-3-phosphate dehydrogenase [NAD(+)], cytoplasmic (GPD1)
2. Tetracosanoyl-CoA + Glycerol 3-phosphate => Coenzyme A + LPA(24:0/0:0); catalysed by Glycerol-3-phosphate acyltransferase 1, mitochondrial (GPAM)
3. Dihomo-gamma-Linolenoyl-CoA + LPA(24:0/0:0) => Coenzyme A + PA(24:0/20:3(8Z,11Z,14Z)); catalysed by 1-acyl-sn-glycerol-3-phosphate acyltransferase alpha (AGPAT1)
4. Water + PA(24:0/20:3(8Z,11Z,14Z)) => DG(24:0/20:3(8Z,11Z,14Z)/0:0) + Phosphate; catalysed by Phosphatidate phosphatase LPIN1 (LPIN1)
5. Docosahexaenoyl-CoA + DG(24:0/20:3(8Z,11Z,14Z)/0:0) => TG(24:0/20:3(8Z,11Z,14Z)/22:6(4Z,7Z,10Z,13Z,16Z,19Z)) + Coenzyme A; catalysed by Diacylglycerol O-acyltransferase 1 (DGAT1)

Linked pathways
Glycolysis via Dihydroxyacetone phosphate

Proteins
Glycerol-3-phosphate acyltransferase 1, mitochondrial (GPAM, Q9HCL2); Glycerol-3-phosphate dehydrogenase [NAD(+)], cytoplasmic (GPD1, P21695); 1-acyl-sn-glycerol-3-phosphate acyltransferase alpha (AGPAT1, Q99943); Diacylglycerol O-acyltransferase 1 (DGAT1, O75907); Phosphatidate phosphatase LPIN1 (LPIN1, Q14693)

Metabolites
Coenzyme A; DG(24:0/20:3(8Z,11Z,14Z)/0:0); Dihomo-gamma-Linolenoyl-CoA; Dihydroxyacetone phosphate; Docosahexaenoyl-CoA; Glycerol 3-phosphate; Hydrogen Ion; LPA(24:0/0:0); NAD; NADH; PA(24:0/20:3(8Z,11Z,14Z)); Phosphate; TG(24:0/20:3(8Z,11Z,14Z)/22:6(4Z,7Z,10Z,13Z,16Z,19Z)); Tetracosanoyl-CoA; Water

Description
A triglyceride (TG, triacylglycerol, TAG, or triacylglyceride) is an ester derived from glycerol and three fatty acids. Triglycerides are the main constituents of body fat in humans and other animals, as well as vegetable fat. They are also present in the blood to enable the bidirectional transference of adipose fat and blood glucose from the liver, and are a major component of human skin oils. (Wikipedia) De novo biosynthesis of triglycerides is also known as the phosphatidic acid pathway, and it is mainly associated with the liver and adipose tissue. All membrane-localized enzymes are coloured dark green in the image. First, dihydroxyacetone phosphate (or glycerone phosphate) from glycolysis is used by the cytosolic enzyme glycerol-3-phosphate dehydrogenase [NAD(+)] to synthesize sn-glycerol 3-phosphate. Second, the mitochondrial outer membrane enzyme glycerol-3-phosphate acyltransferase esterifies an acyl-group to the sn-1 position of sn-glycerol 3-phosphate to form 1-acyl-sn-glycerol 3-phosphate (lysophosphatidic acid or LPA). The next three steps are localized to the endoplasmic reticulum membrane. The enzyme 1-acyl-sn-glycerol-3-phosphate acyltransferase converts LPA into phosphatidic acid (1,2-diacyl-sn-glycerol 3-phosphate) by esterifying an acyl-group to the sn-2 position of the glycerol backbone. Next, magnesium-dependent phosphatidate phosphatase catalyzes the conversion of phosphatidic acid into diacylglycerol. Last, the enzyme diacylglycerol O-acyltransferase synthesizes triacylglycerol from diacylglycerol and a fatty acyl-CoA.

References
PMID 18238778, PMID 21873652, PMID 16214399, PMID 8944226, PMID 24549054, PMID 7772607, PMID 14702039, PMID 17974005

Pathway: De Novo Triacylglycerol Biosynthesis TG(24:0/20:3(8Z,11Z,14Z)/22:6(4Z,7Z,10Z,13Z,16Z,19Z)) (SMP0037040, PW037942)